One subsystem of Lactobacillus rhamnosus K32 (Tjmoutinho/Lactobacillus), a genome-scale metabolic model of Lacticaseibacillus rhamnosus: 3 reactions and 4 genes.
The model file names no subsystems; reactions are grouped by the subsystem or pathway that their identifiers have in BiGG, VMH, KEGG or MetaCyc, so a group may be only a fragment of its pathway.

1. galactarate hydro-lyase (5-dehydro-4-deoxy-D-glucarate-forming), EC 4.2.1.42
   D-Mucic acid => H2O + 5-Dehydro-4-deoxy-D-glucarate  (cytosol)
   Genes: 1300223_._3_._peg_._2905

2. L-ascorbate 6-phosphate lactonase, EC 3.1.1.-
   H2O + L-Ascorbate 6-phosphate => 3-keto-L-gulonate-6-phosphate  (cytosol)
   Genes: 1300223_._3_._peg_._2707 or 1300223_._3_._peg_._931

3. rxn07493, EC 2.7.7.-, 2.7.7.69
   Phosphate + H+ + GDP-L-galactose <=> GDP + L-Galactose 1-phosphate  (cytosol)
   Genes: 1300223_._3_._peg_._537

Subsystem: Ascorbate and aldarate metabolism